One subsystem of AGORA2 Campylobacter jejuni subsp jejuni DFVF1099, a genome-scale metabolic model of Campylobacter jejuni subsp jejuni DFVF1099, version 2.01: 45 reactions and 20 genes.

1. Adenylate Kinase, EC 2.7.4.3
   AMP + ATP <=> 2 ADP  (cytosol)
   Genes: 691336.3.1566_17.peg

2. adenylate kinase (Inorganic triphosphate), EC 2.7.4.3
   AMP + triphosphate(5-) <=> ADP + Diphosphate  (cytosol)
   Genes: CSQ_RS07660

3. Adentylate Kinase (GTP), EC 2.7.4.10, 2.7.4.4
   AMP + GTP <=> ADP + GDP  (cytosol)
   Genes: 691336.3.1566_17.peg

4. Adenylosuccinate Synthase, EC 6.3.4.4
   L-aspartate + GTP + IMP => N6-(1,2-Dicarboxyethyl)-AMP + GDP + 2 H+ + phosphate  (cytosol)
   Genes: 691336.3.1017.peg

5. 3, 5-Bisphosphate Nucleotidase, EC 3.1.3.7, 3.1.3.97
   H2O + adenosine 3,5-bismonophosphate(4-) => AMP + phosphate  (cytosol)
   Genes: CSQ_RS08540

6. Cytidylate Kinase (CMP), EC 2.7.4.14, 2.7.4.25
   ATP + CMP <=> ADP + CDP  (cytosol)

7. adenylate kinase (CTP)
   AMP + CTP <=> ADP + CDP  (cytosol)
   Genes: 691336.3.1566_17.peg

8. Nucleoside-Diphosphate Kinase (ATP:CDP), EC 2.7.4.6
   ATP + CDP <=> ADP + CTP  (cytosol)
   Genes: CSQ_RS03070

9. dCTP deaminase, EC 3.5.4.13
   CTP + H2O + H+ => Ammonium + UTP  (cytosol)
   Genes: CSQ_RS00300

10. CTP Synthase (NH3), EC 6.3.4.2
   ATP + Ammonium + UTP => ADP + CTP + 2 H+ + phosphate  (cytosol)
   Genes: CSQ_RS00020

11. Nucleoside-Diphosphate Kinase (ATP:UDP), EC 2.7.4.6
   ATP + UDP <=> ADP + UTP  (cytosol)
   Genes: 691336.3.637_16.peg

12. Uridine triphosphate:AMP phosphotransferase, EC 2.7.4.10
   AMP + UTP <=> ADP + UDP  (cytosol)
   Genes: 691336.3.1566_17.peg

13. Ribonucleoside-Diphosphate Reductase (CDP), EC 1.17.4.1
   CDP + Reduced thioredoxin => dCDP + H2O + Oxidized thioredoxin  (cytosol)
   Genes: CSQ_RS01600

14. adenylate kinase (dCTP)
   AMP + dCTP <=> ADP + dCDP  (cytosol)
   Genes: 691336.3.1566_17.peg

15. Nucleoside-Diphosphate Kinase (ATP:dCDP), EC 2.7.4.6
   ATP + dCDP <=> ADP + dCTP  (cytosol)
   Genes: CSQ_RS03070

16. dCTP deaminase, EC 3.5.4.13
   dCTP + H2O + H+ => dUTP + Ammonium  (cytosol)
   Genes: CSQ_RS00300

17. adenylate kinase (dUTP)
   AMP + dUTP <=> ADP + dUDP  (cytosol)
   Genes: 691336.3.1566_17.peg

18. Nucleoside-Diphosphate Kinase (ATP:dUDP), EC 2.7.4.6
   ATP + dUDP <=> ADP + dUTP  (cytosol)
   Genes: CSQ_RS03070

19. ATP:dUMP Phosphotransferase, EC 3.2.1.18
   ATP + dUMP <=> ADP + dUDP  (cytosol)

20. Deoxyguanylate Kinase (dGMP:ATP), EC 2.7.4.12, 2.7.4.13, 2.7.4.8
   ATP + dGMP <=> ADP + dGDP  (cytosol)
   Genes: CSQ_RS09160

21. adenylate kinase (dGTP)
   AMP + dGTP <=> ADP + dGDP  (cytosol)
   Genes: 691336.3.1566_17.peg

22. Nucleoside-Diphosphate Kinase (ATP:dGDP), EC 2.7.4.6
   ATP + dGDP <=> ADP + dGTP  (cytosol)
   Genes: CSQ_RS03070

23. Guanosine ribohydrolase, EC 3.2.2.1
   Guanosine + H2O => Guanine + D-ribose  (cytosol)
   Genes: CSQ_RS03030

24. IMP Dehydrogenase, EC 1.1.1.205
   H2O + IMP + NAD+ => H+ + NADH + Xanthosine 5-phosphate  (cytosol)
   Genes: 691336.3.1355_19.peg

25. GMP Synthase, EC 6.3.5.2
   ATP + L-glutamine + H2O + Xanthosine 5-phosphate => AMP + L-glutamate + GMP + 2 H+ + Diphosphate  (cytosol)
   Genes: 691336.3.493_17.peg

26. Guanylate Kinase (GMP:ATP), EC 2.7.4.8
   ATP + GMP <=> ADP + GDP  (cytosol)
   Genes: CSQ_RS09160

27. guanylate kinase (GMPdATP), EC 2.7.4.8
   dATP + GMP <=> dADP + GDP  (cytosol)
   Genes: CSQ_RS09160

28. adenylate kinase (dATP)
   AMP + dATP <=> ADP + dADP  (cytosol)
   Genes: 691336.3.1566_17.peg

29. Nucleoside-Diphosphate Kinase (ATP:dADP), EC 2.7.4.6
   ATP + dADP <=> ADP + dATP  (cytosol)
   Genes: CSQ_RS03070

30. ATP:AMP Phosphotransferase Ec:2.7.4.11
   ATP + dAMP(2-) <=> ADP + dADP  (cytosol)
   Genes: CSQ_RS07660

31. Inosine hydrolase, EC 3.2.2.8
   H2O + Inosine => Hypoxanthine + D-ribose  (cytosol)
   Genes: CSQ_RS03030

32. Nucleoside-Diphosphate Kinase (ATP:GDP), EC 2.7.4.6
   ATP + GDP <=> ADP + GTP  (cytosol)
   Genes: CSQ_RS03070

33. Nucleoside-Diphosphate Kinase (ATP:IDP), EC 2.7.4.6
   ATP + IDP(3-) <=> ADP + ITP(3-)  (cytosol)
   Genes: CSQ_RS03070

34. guanosine-3,5-bis(diphosphate) 3-diphosphatase, EC 3.1.7.2
   H2O + Guanosine 3,5-bis(diphosphate) => GDP + Diphosphate  (cytosol)
   Genes: CSQ_RS06500

35. Ribonucleoside-Diphosphate Reductase (ADP), EC 1.17.4.1
   ADP + Reduced thioredoxin => dADP + H2O + Oxidized thioredoxin  (cytosol)
   Genes: CSQ_RS01600

36. Ribonucleoside-Diphosphate Reductase (GDP), EC 1.17.4.1
   GDP + Reduced thioredoxin => dGDP + H2O + Oxidized thioredoxin  (cytosol)
   Genes: CSQ_RS01600

37. Ribonucleoside-Diphosphate Reductase (UDP), EC 1.17.4.1
   Reduced thioredoxin + UDP => dUDP + H2O + Oxidized thioredoxin  (cytosol)
   Genes: CSQ_RS01600

38. Sulfate Adenylyltransferase, EC 2.7.7.4
   ATP + H+ + sulfate => 5-adenylyl sulfate(2-) + Diphosphate  (cytosol)
   Genes: 691336.3.504_4.peg or 691336.3.505_11.peg or 691336.3.506_11.peg

39. Adenylyl-Sulfate Kinase, EC 2.7.1.25
   5-adenylyl sulfate(2-) + ATP => ADP + H+ + Phosphoadenosine phosphosulfate  (cytosol)
   Genes: 691336.3.361.peg

40. Thymidylate Synthase, EC 2.1.1.45
   dUMP + 5,10-Methylenetetrahydrofolate => 7,8-Dihydrofolate + dTMP  (cytosol)

41. DTMP Kinase, EC 2.7.4.12, 2.7.4.13, 2.7.4.9
   ATP + dTMP => ADP + dTDP  (cytosol)
   Genes: CSQ_RS01015

42. adenylate kinase (dTTP)
   AMP + dTTP <=> ADP + dTDP  (cytosol)
   Genes: 691336.3.1566_17.peg

43. Nucleoside-Diphosphate Kinase (ATP:dTDP), EC 2.7.4.6
   ATP + dTDP <=> ADP + dTTP  (cytosol)
   Genes: CSQ_RS03070

44. uridylate kinase (UMP), EC 2.7.4.22
   ATP + UMP => ADP + UDP  (cytosol)
   Genes: 691336.3.1328_15.peg

45. Xanthosine hydrolase, EC 3.2.2.8
   H2O + xanthosine => D-ribose + Xanthine  (cytosol)
   Genes: CSQ_RS03030

Genes: 691336.3.1566_17.peg, CSQ_RS07660, 691336.3.361.peg, 691336.3.1017.peg, CSQ_RS08540, CSQ_RS00020, CSQ_RS00300, CSQ_RS09160, CSQ_RS01015, 691336.3.493_17.peg, CSQ_RS03030, 691336.3.1355_19.peg, CSQ_RS03070, 691336.3.637_16.peg, CSQ_RS06500, CSQ_RS01600, 691336.3.504_4.peg, 691336.3.505_11.peg, 691336.3.506_11.peg, 691336.3.1328_15.peg

Subsystem: Nucleotide interconversion